Cardiolipin Biosynthesis CL(16:1(9Z)/20:4(5Z,8Z,11Z,14Z)/18:1(11Z)/20:4(5Z,8Z,11Z,14Z)) (SMP0069227, PW070240)

Organism: Mus musculus
Category: Metabolic

Reactions
1. NADH + Dihydroxyacetone phosphate + Hydrogen Ion => NAD + Glycerol 3-phosphate; enzyme: Glycerol-3-phosphate dehydrogenase [NAD(+)], cytoplasmic (Gpd1)
2. Palmitoleyl-CoA + Glycerol 3-phosphate => Coenzyme A + LPA(16:1(9Z)/0:0); enzyme: Glycerol-3-phosphate acyltransferase 1, mitochondrial (Gpam)
3. LPA(16:1(9Z)/0:0) + Arachidonyl-CoA => Coenzyme A + PA(16:1(9Z)/20:4(5Z,8Z,11Z,14Z)); enzyme: 1-acyl-sn-glycerol-3-phosphate acyltransferase epsilon (Agpat5)
4. Transport: PA(16:1(9Z)/20:4(5Z,8Z,11Z,14Z)) [Mitochondrial Outer Membrane] => PA(16:1(9Z)/20:4(5Z,8Z,11Z,14Z)) [Mitochondrial Inner Membrane]
5. Cytidine triphosphate + PA(16:1(9Z)/20:4(5Z,8Z,11Z,14Z)) => Pyrophosphate + CDP-DG(16:1(9Z)/20:4(5Z,8Z,11Z,14Z)); enzyme: Phosphatidate cytidylyltransferase 2 (Cds2); EC 2.7.7.41
6. CDP-DG(16:1(9Z)/20:4(5Z,8Z,11Z,14Z)) + Glycerol 3-phosphate => Cytidine monophosphate + PGP(16:1(9Z)/20:4(5Z,8Z,11Z,14Z)); enzyme: CDP-diacylglycerol--glycerol-3-phosphate 3-phosphatidyltransferase, mitochondrial (Pgs1); EC 2.7.8.5
7. Water + PGP(16:1(9Z)/20:4(5Z,8Z,11Z,14Z)) => Phosphate + PG(16:1(9Z)/20:4(5Z,8Z,11Z,14Z)); enzyme: Phosphatidylglycerophosphatase and protein-tyrosine phosphatase 1 (Ptpmt1)
8. CDP-DG(18:1(11Z)/20:4(5Z,8Z,11Z,14Z)) + PG(16:1(9Z)/20:4(5Z,8Z,11Z,14Z)) => Cytidine monophosphate + CL(16:1(9Z)/20:4(5Z,8Z,11Z,14Z)/18:1(11Z)/20:4(5Z,8Z,11Z,14Z)); enzyme: Cardiolipin synthase (CMP-forming) (Crls1)

Linked pathways
Glycolysis via Dihydroxyacetone phosphate

Proteins
Glycerol-3-phosphate acyltransferase 1, mitochondrial (Gpam, Q61586); Phosphatidylglycerophosphatase and protein-tyrosine phosphatase 1 (Ptpmt1, Q66GT5); CDP-diacylglycerol--glycerol-3-phosphate 3-phosphatidyltransferase, mitochondrial (Pgs1, Q8BHF7); Phosphatidate cytidylyltransferase 2 (Cds2, Q99L43); 1-acyl-sn-glycerol-3-phosphate acyltransferase epsilon (Agpat5, Q9D1E8); Cardiolipin synthase (CMP-forming) (Crls1, Q80ZM8); Glycerol-3-phosphate dehydrogenase [NAD(+)], cytoplasmic (Gpd1, P13707)

Metabolites
Arachidonyl-CoA; CDP-DG(16:1(9Z)/20:4(5Z,8Z,11Z,14Z)); CDP-DG(18:1(11Z)/20:4(5Z,8Z,11Z,14Z)); CL(16:1(9Z)/20:4(5Z,8Z,11Z,14Z)/18:1(11Z)/20:4(5Z,8Z,11Z,14Z)); Coenzyme A; Cytidine monophosphate; Cytidine triphosphate; Dihydroxyacetone phosphate; Glycerol 3-phosphate; Hydrogen Ion; LPA(16:1(9Z)/0:0); NAD; NADH; PA(16:1(9Z)/20:4(5Z,8Z,11Z,14Z)); PG(16:1(9Z)/20:4(5Z,8Z,11Z,14Z)); PGP(16:1(9Z)/20:4(5Z,8Z,11Z,14Z)); Palmitoleyl-CoA; Phosphate; Pyrophosphate; Water

Summary
Cardiolipin (CL) is an important component of the inner mitochondrial membrane where it constitutes about 20% of the total lipid composition. It is essential for the optimal function of numerous enzymes that are involved in mitochondrial energy metabolism (Wikipedia). Cardiolipin biosynthesis occurs mainly in the mitochondria, but there also exists an alternative synthesis route for CDP-diacylglycerol that takes place in the endoplasmic reticulum. This second route may supplement this pathway. All membrane-localized enzymes are coloured dark green in the image. First, dihydroxyacetone phosphate (or glycerone phosphate) from glycolysis is used by the cytosolic enzyme glycerol-3-phosphate dehydrogenase [NAD(+)] to synthesize sn-glycerol 3-phosphate. Second, the mitochondrial outer membrane enzyme glycerol-3-phosphate acyltransferase esterifies an acyl-group to the sn-1 position of sn-glycerol 3-phosphate to form 1-acyl-sn-glycerol 3-phosphate (lysophosphatidic acid or LPA). Third, the enzyme 1-acyl-sn-glycerol-3-phosphate acyltransferase converts LPA into phosphatidic acid (PA or 1,2-diacyl-sn-glycerol 3-phosphate) by esterifying an acyl-group to the sn-2 position of the glycerol backbone. PA is then transferred to the inner mitochondrial membrane to continue cardiolipin synthesis. Fourth, magnesium-dependent phosphatidate cytidylyltransferase catalyzes the conversion of PA into CDP-diacylglycerol. Fifth, CDP-diacylglycerol--glycerol-3-phosphate 3-phosphatidyltransferase synthesizes phosphatidylglycerophosphate (PGP). Sixth, phosphatidylglycerophosphatase and protein-tyrosine phosphatase dephosphorylates PGP to form phosphatidylglycerol (PG). Last, cardiolipin synthase catalyzes the synthesis of cardiolipin by transferring a phosphatidyl group from a second CDP-diacylglycerol to PG. It requires a divalent metal cation cofactor.